Transport, periplasmatic in Escherichia coli E2348 69 (part 6 of 6)
Subsystem of AGORA2 Escherichia coli E2348 69, a genome-scale metabolic model of Escherichia coli E2348 69, version 2.01. It holds 1136 reactions.

959. d_Serine transport via proton symport, periplasmatic (DSERt2rpp)
   proton [periplasm] + D-serine [periplasm] <-> proton [cytosol] + D-serine [cytosol]

960. L-serine diffusion extracellular to periplasm (SER_Ltex)
   L-serine [extracellular space] <-> L-serine [periplasm]

961. Major Facilitator (Mfs) Tcdb:2.A.18.8.1, periplasmatic (r2471pp)
   proton [periplasm] + L-serine [periplasm] -> proton [cytosol] + L-serine [cytosol]

962. Major Facilitator (Mfs) Tcdb:2.A.1.44.1, periplasmatic (r2526pp)
   L-serine [periplasm] <-> L-serine [cytosol]

963. Nw 1689 Acyl Glucuronide diffusion extracellular to periplasm (SFND_1689_GLCtex)
   Nw 1689 Acyl Glucuronide [extracellular space] <-> Nw 1689 Acyl Glucuronide [periplasm]

964. Glucuronate transport in via proton symport Nw 1689 Acyl Glucuronide, periplasmatic (SFND_1689_GLCt2pp)
   proton [periplasm] + Nw 1689 Acyl Glucuronide [periplasm] -> proton [cytosol] + Nw 1689 Acyl Glucuronide [cytosol]

965. beta-glucuronidase reaction product export Nw 1689 (N-Dealkylated Safinamide), periplasmatic (SFND_1689tepp)
   Nw 1689 (N-Dealkylated Safinamide) [cytosol] -> Nw 1689 (N-Dealkylated Safinamide) [periplasm]

966. Nw 1689 (N-Dealkylated Safinamide) diffusion extracellular to periplasm (SFND_1689tex)
   Nw 1689 (N-Dealkylated Safinamide) [extracellular space] <-> Nw 1689 (N-Dealkylated Safinamide) [periplasm]

967. Sulfathiazole Glucuronide diffusion extracellular to periplasm (SFTZ_GLCtex)
   Sulfathiazole Glucuronide [extracellular space] <-> Sulfathiazole Glucuronide [periplasm]

968. Glucuronate transport in via proton symport Sulfathiazole Glucuronide, periplasmatic (SFTZ_GLCt2pp)
   proton [periplasm] + Sulfathiazole Glucuronide [periplasm] -> proton [cytosol] + Sulfathiazole Glucuronide [cytosol]

969. beta-glucuronidase reaction product export Sulfathiazole, periplasmatic (SFTZtepp)
   Sulfathiazole [cytosol] -> Sulfathiazole [periplasm]

970. Sulfathiazole diffusion extracellular to periplasm (SFTZtex)
   Sulfathiazole [extracellular space] <-> Sulfathiazole [periplasm]

971. Siroheme diffusion extracellular to periplasm (SHEMEtex)
   Siroheme [extracellular space] <-> Siroheme [periplasm]

972. Siroheme transport via ABC system, periplasmatic (SHEMEabcpp)
   ATP [cytosol] + Water [cytosol] + Siroheme [periplasm] -> ADP [cytosol] + proton [cytosol] + hydrogenphosphate [cytosol] + Siroheme [cytosol]

973. simvastatin-acyl-glucuronide diffusion extracellular to periplasm (SIMVGLUCtex)
   simvastatin-acyl-glucuronide [extracellular space] <-> simvastatin-acyl-glucuronide [periplasm]

974. Glucuronate transport in via proton symport simvastatin-acyl-glucuronide, periplasmatic (SIMVGLUCt2pp)
   proton [periplasm] + simvastatin-acyl-glucuronide [periplasm] -> proton [cytosol] + simvastatin-acyl-glucuronide [cytosol]

975. 2-Sulfamoylacetylphenol Glucuronide diffusion extracellular to periplasm (SMAP_GLCtex)
   2-Sulfamoylacetylphenol Glucuronide [extracellular space] <-> 2-Sulfamoylacetylphenol Glucuronide [periplasm]

976. Glucuronate transport in via proton symport 2-Sulfamoylacetylphenol Glucuronide, periplasmatic (SMAP_GLCt2pp)
   proton [periplasm] + 2-Sulfamoylacetylphenol Glucuronide [periplasm] -> proton [cytosol] + 2-Sulfamoylacetylphenol Glucuronide [cytosol]

977. beta-glucuronidase reaction product export 2-Sulfamoylacetylphenol, periplasmatic (SMAPtepp)
   2-Sulfamoylacetylphenol [cytosol] -> 2-Sulfamoylacetylphenol [periplasm]

978. 2-Sulfamoylacetylphenol diffusion extracellular to periplasm (SMAPtex)
   2-Sulfamoylacetylphenol [extracellular space] <-> 2-Sulfamoylacetylphenol [periplasm]

979. beta-glucuronidase reaction product export simvastatin dihydroxy acid form, periplasmatic (SMVACIDtepp)
   simvastatin dihydroxy acid form [cytosol] -> simvastatin dihydroxy acid form [periplasm]

980. simvastatin dihydroxy acid form diffusion extracellular to periplasm (SMVACIDtex)
   simvastatin dihydroxy acid form [extracellular space] <-> simvastatin dihydroxy acid form [periplasm]

981. SN38 glucuronide diffusion extracellular to periplasm (SN38Gtex)
   SN38 glucuronide [extracellular space] <-> SN38 glucuronide [periplasm]

982. Glucuronate transport in via proton symport SN38 glucuronide, periplasmatic (SN38Gt2pp)
   proton [periplasm] + SN38 glucuronide [periplasm] -> proton [cytosol] + SN38 glucuronide [cytosol]

983. beta-glucuronidase reaction product export SN-38 (active metabolite of irinotecan), periplasmatic (SN38tepp)
   SN-38 [cytosol] -> SN-38 [periplasm]

984. SN-38 diffusion extracellular to periplasm (SN38tex)
   SN-38 [extracellular space] <-> SN-38 [periplasm]

985. sulfate diffusion extracellular to periplasm (SO4tex)
   sulfate [extracellular space] <-> sulfate [periplasm]

986. sulfate transport in via proton symport, periplasmatic (SO4t2pp)
   proton [periplasm] + sulfate [periplasm] <-> proton [cytosol] + sulfate [cytosol]

987. sulfate transport via ABC system, periplasmatic (SULabcpp), EC 3.6.3.25
   ATP [cytosol] + Water [cytosol] + sulfate [periplasm] -> ADP [cytosol] + proton [cytosol] + hydrogenphosphate [cytosol] + sulfate [cytosol]

988. Spermidine diffusion extracellular to periplasm (SPMDtex)
   Spermidine [extracellular space] <-> Spermidine [periplasm]

989. spermidine transport via ABC system, periplasmatic (SPMDabcpp), EC 3.6.3.31
   ATP [cytosol] + Water [cytosol] + Spermidine [periplasm] -> ADP [cytosol] + proton [cytosol] + hydrogenphosphate [cytosol] + Spermidine [cytosol]

990. Sulfinpyrazone Glucuronide diffusion extracellular to periplasm (SPZ_GLCtex)
   Sulfinpyrazone Glucuronide [extracellular space] <-> Sulfinpyrazone Glucuronide [periplasm]

991. Glucuronate transport in via proton symport Sulfinpyrazone Glucuronide, periplasmatic (SPZ_GLCt2pp)
   proton [periplasm] + Sulfinpyrazone Glucuronide [periplasm] -> proton [cytosol] + Sulfinpyrazone Glucuronide [cytosol]

992. Sulfinpyrazone Sulfone Glucuronide diffusion extracellular to periplasm (SPZ_SFN_GLCtex)
   Sulfinpyrazone Sulfone Glucuronide [extracellular space] <-> Sulfinpyrazone Sulfone Glucuronide [periplasm]

993. Glucuronate transport in via proton symport Sulfinpyrazone Sulfone Glucuronide, periplasmatic (SPZ_SFN_GLCt2pp)
   proton [periplasm] + Sulfinpyrazone Sulfone Glucuronide [periplasm] -> proton [cytosol] + Sulfinpyrazone Sulfone Glucuronide [cytosol]

994. beta-glucuronidase reaction product export Sulfinpyrazone Sulfone, periplasmatic (SPZ_SFNtepp)
   Sulfinpyrazone Sulfone [cytosol] -> Sulfinpyrazone Sulfone [periplasm]

995. Sulfinpyrazone Sulfone diffusion extracellular to periplasm (SPZ_SFNtex)
   Sulfinpyrazone Sulfone [extracellular space] <-> Sulfinpyrazone Sulfone [periplasm]

996. beta-glucuronidase reaction product export Sulfinpyrazone, periplasmatic (SPZtepp)
   Sulfinpyrazone [cytosol] -> Sulfinpyrazone [periplasm]

997. Sulfinpyrazone diffusion extracellular to periplasm (SPZtex)
   Sulfinpyrazone [extracellular space] <-> Sulfinpyrazone [periplasm]

998. Sitagliptin M3 (Ether Glucuronide Conjugate Of A Hydroxylated Derivative) diffusion extracellular to periplasm (STG_M3tex)
   Sitagliptin M3 (Ether Glucuronide Conjugate Of A Hydroxylated Derivative) [extracellular space] <-> Sitagliptin M3 (Ether Glucuronide Conjugate Of A Hydroxylated Derivative) [periplasm]

999. Glucuronate transport in via proton symport Sitagliptin M3 (Ether Glucuronide Conjugate Of A Hydroxylated Derivative), periplasm... <Preview truncated at 128 characters> (STG_M3t2pp)
   proton [periplasm] + Sitagliptin M3 (Ether Glucuronide Conjugate Of A Hydroxylated Derivative) [periplasm] -> proton [cytosol] + Sitagliptin M3 (Ether Glucuronide Conjugate Of A Hydroxylated Derivative) [cytosol]

1000. Sitagliptin M4 (N-Carbomyl Glucuronide Conjugate) diffusion extracellular to periplasm (STG_M4tex)
   Sitagliptin M4 (N-Carbomyl Glucuronide Conjugate) [extracellular space] <-> Sitagliptin M4 (N-Carbomyl Glucuronide Conjugate) [periplasm]

1001. Glucuronate transport in via proton symport Sitagliptin M4 (N-Carbomyl Glucuronide Conjugate), periplasmatic (STG_M4t2pp)
   proton [periplasm] + Sitagliptin M4 (N-Carbomyl Glucuronide Conjugate) [periplasm] -> proton [cytosol] + Sitagliptin M4 (N-Carbomyl Glucuronide Conjugate) [cytosol]

1002. beta-glucuronidase reaction product export Sitagliptin, periplasmatic (STGtepp)
   Sitagliptin [cytosol] -> Sitagliptin [periplasm]

1003. Sitagliptin diffusion extracellular to periplasm (STGtex)
   Sitagliptin [extracellular space] <-> Sitagliptin [periplasm]

1004. Stachyose diffusion extracellular to periplasm (STYStex)
   Stachyose [extracellular space] <-> Stachyose [periplasm]

1005. stachyose transport via ABC system (import), periplasmatic (STYSabcpp)
   ATP [cytosol] + Water [cytosol] + Stachyose [periplasm] -> ADP [cytosol] + proton [cytosol] + hydrogenphosphate [cytosol] + Stachyose [cytosol]

1006. Sucrose diffusion extracellular to periplasm (SUCRtex)
   Sucrose [extracellular space] <-> Sucrose [periplasm]

1007. sucrose transport via PEP:Pyr PTS, periplasmatic (SUCptspp)
   Phosphoenolpyruvate [cytosol] + Sucrose [periplasm] -> Pyruvate [cytosol] + Sucrose 6-phosphate [cytosol]

1008. sulfoacetate diffusion extracellular to periplasm (SULFACtex)
   sulfoacetate [extracellular space] <-> sulfoacetate [periplasm]

1009. sulfoacetate transport via ABC system, periplasmatic (SULFACabcpp)
   ATP [cytosol] + Water [cytosol] + sulfoacetate [periplasm] -> ADP [cytosol] + proton [cytosol] + hydrogenphosphate [cytosol] + sulfoacetate [cytosol]

1010. S-4-Hydroxywarfarin Glucuronate diffusion extracellular to periplasm (S_4OH_WARF_GLCtex)
   S-4-Hydroxywarfarin Glucuronate [extracellular space] <-> S-4-Hydroxywarfarin Glucuronate [periplasm]

1011. Glucuronate transport in via proton symport S-4-Hydroxywarfarin Glucuronate, periplasmatic (S_4OH_WARF_GLCt2pp)
   S-4-Hydroxywarfarin Glucuronate [periplasm] + proton [periplasm] -> S-4-Hydroxywarfarin Glucuronate [cytosol] + proton [cytosol]

1012. beta-glucuronidase reaction product export S-4-Hydroxywarfarin, periplasmatic (S_4OH_WARFtepp)
   S-4-Hydroxywarfarin [cytosol] -> S-4-Hydroxywarfarin [periplasm]

1013. S-4-Hydroxywarfarin diffusion extracellular to periplasm (S_4OH_WARFtex)
   S-4-Hydroxywarfarin [extracellular space] <-> S-4-Hydroxywarfarin [periplasm]

1014. S-6-Hydroxywarfarin Glucuronate diffusion extracellular to periplasm (S_6OH_WARF_GLCtex)
   S-6-Hydroxywarfarin Glucuronate [extracellular space] <-> S-6-Hydroxywarfarin Glucuronate [periplasm]

1015. Glucuronate transport in via proton symport S-6-Hydroxywarfarin Glucuronate, periplasmatic (S_6OH_WARF_GLCt2pp)
   S-6-Hydroxywarfarin Glucuronate [periplasm] + proton [periplasm] -> S-6-Hydroxywarfarin Glucuronate [cytosol] + proton [cytosol]

1016. beta-glucuronidase reaction product export S-6-Hydroxywarfarin, periplasmatic (S_6OH_WARFtepp)
   S-6-Hydroxywarfarin [cytosol] -> S-6-Hydroxywarfarin [periplasm]

1017. S-6-Hydroxywarfarin diffusion extracellular to periplasm (S_6OH_WARFtex)
   S-6-Hydroxywarfarin [extracellular space] <-> S-6-Hydroxywarfarin [periplasm]

1018. D-Tagaturonate diffusion extracellular to periplasm (TAGURtex)
   D-Tagaturonate [extracellular space] <-> D-Tagaturonate [periplasm]

1019. D-Tagaturonate transport via ABC system, periplasmatic (TAGURabcpp)
   ATP [cytosol] + Water [cytosol] + D-Tagaturonate [periplasm] -> ADP [cytosol] + proton [cytosol] + hydrogenphosphate [cytosol] + D-Tagaturonate [cytosol]

1020. N-(2-Methyl-3-Chlorophenyl)-Anthranilic Acid diffusion extracellular to periplasm (TATtex)
   N-(2-Methyl-3-Chlorophenyl)-Anthranilic Acid [extracellular space] <-> N-(2-Methyl-3-Chlorophenyl)-Anthranilic Acid [periplasm]

1021. Glucuronate transport in via proton symport N-(2-Methyl-3-Chlorophenyl)-Anthranilic Acid, periplasmatic (TATt2pp)
   proton [periplasm] + N-(2-Methyl-3-Chlorophenyl)-Anthranilic Acid [periplasm] -> proton [cytosol] + N-(2-Methyl-3-Chlorophenyl)-Anthranilic Acid [cytosol]

1022. Taurine diffusion extracellular to periplasm (TAURtex)
   Taurine [extracellular space] <-> Taurine [periplasm]

1023. taurine transport via ABC system, periplasmatic (TAURabcpp), EC 3.6.3.36
   ATP [cytosol] + Water [cytosol] + Taurine [periplasm] -> ADP [cytosol] + proton [cytosol] + hydrogenphosphate [cytosol] + Taurine [cytosol]

1024. Taurocholate diffusion extracellular to periplasm (TCHOLAtex)
   taurocholate [extracellular space] <-> taurocholate [periplasm]

1025. taurochenodeoxycholate diffusion extracellular to periplasm (TDCHOLAtex)
   taurochenodeoxycholate [extracellular space] <-> taurochenodeoxycholate [periplasm]

1026. Taurodeoxycholic acid diffusion extracellular to periplasm (TDECHOLAtex)
   Taurodeoxycholic acid [extracellular space] <-> Taurodeoxycholic acid [periplasm]

1027. Troglitazone Glucuronide diffusion extracellular to periplasm (TGZ_GLCtex)
   Troglitazone Glucuronide [extracellular space] <-> Troglitazone Glucuronide [periplasm]

1028. Glucuronate transport in via proton symport Troglitazone Glucuronide, periplasmatic (TGZ_GLCt2pp)
   proton [periplasm] + Troglitazone Glucuronide [periplasm] -> proton [cytosol] + Troglitazone Glucuronide [cytosol]

1029. beta-glucuronidase reaction product export Troglitazone, periplasmatic (TGZtepp)
   Troglitazone [cytosol] -> Troglitazone [periplasm]

1030. Troglitazone diffusion extracellular to periplasm (TGZtex)
   Troglitazone [extracellular space] <-> Troglitazone [periplasm]

1031. Tetrahydrofolate secretion, periplasmatic (THFtepp)
   5,6,7,8-Tetrahydrofolate [cytosol] -> 5,6,7,8-Tetrahydrofolate [periplasm]

1032. 5,6,7,8-Tetrahydrofolate diffusion extracellular to periplasm (THFtex)
   5,6,7,8-Tetrahydrofolate [extracellular space] <-> 5,6,7,8-Tetrahydrofolate [periplasm]

1033. Thiamin diffusion extracellular to periplasm (THMtex)
   Thiamin [extracellular space] <-> Thiamin [periplasm]

1034. thiamine transport via ABC system, periplasmatic (THMabcpp)
   ATP [cytosol] + Water [cytosol] + Thiamin [periplasm] -> ADP [cytosol] + proton [cytosol] + hydrogenphosphate [cytosol] + Thiamin [cytosol]

1035. Thiamine Transport in via Proton Antiport, periplasmatic (THMt3pp)
   proton [cytosol] + Thiamin [periplasm] <-> proton [periplasm] + Thiamin [cytosol]

1036. L-threonine diffusion extracellular to periplasm (THR_Ltex)
   L-threonine [extracellular space] <-> L-threonine [periplasm]

1037. L-threonine reversible transport via proton symport, periplasmatic (THRt2rpp)
   proton [periplasm] + L-threonine [periplasm] <-> proton [cytosol] + L-threonine [cytosol]

1038. beta-glucuronidase reaction product export thiomethyl-sulphoxide-conjugate-acetaminophen, periplasmatic (THSACMPtepp)
   thiomethyl-sulphoxide-conjugate-acetaminophen [cytosol] -> thiomethyl-sulphoxide-conjugate-acetaminophen [periplasm]

1039. thiomethyl-sulphoxide-conjugate-acetaminophen diffusion extracellular to periplasm (THSACMPtex)
   thiomethyl-sulphoxide-conjugate-acetaminophen [extracellular space] <-> thiomethyl-sulphoxide-conjugate-acetaminophen [periplasm]

1040. Thymidine diffusion extracellular to periplasm (THYMDtex)
   Thymidine [extracellular space] <-> Thymidine [periplasm]

1041. Thymidine Transport in via Proton Symport Reversible, periplasmatic (THMDt2rpp)
   proton [periplasm] + Thymidine [periplasm] <-> proton [cytosol] + Thymidine [cytosol]

1042. Thymidine Transport in via Sodium Symport, periplasmatic (THMDt4pp)
   Sodium [periplasm] + Thymidine [periplasm] -> Sodium [cytosol] + Thymidine [cytosol]

1043. beta-glucuronidase reaction product export Tolfenamic Acid 1A, periplasmatic (TLF_A_1Atepp)
   Tolfenamic Acid 1A [cytosol] -> Tolfenamic Acid 1A [periplasm]

1044. Tolfenamic Acid 1A diffusion extracellular to periplasm (TLF_A_1Atex)
   Tolfenamic Acid 1A [extracellular space] <-> Tolfenamic Acid 1A [periplasm]

1045. beta-glucuronidase reaction product export Tolfenamic Acid 1B, periplasmatic (TLF_A_1Btepp)
   Tolfenamic Acid 1B [cytosol] -> Tolfenamic Acid 1B [periplasm]

1046. Tolfenamic Acid 1B diffusion extracellular to periplasm (TLF_A_1Btex)
   Tolfenamic Acid 1B [extracellular space] <-> Tolfenamic Acid 1B [periplasm]

1047. beta-glucuronidase reaction product export Tolfenamic Acid 1X, periplasmatic (TLF_A_1Xtepp)
   Tolfenamic Acid 1X [cytosol] -> Tolfenamic Acid 1X [periplasm]

1048. Tolfenamic Acid 1X diffusion extracellular to periplasm (TLF_A_1Xtex)
   Tolfenamic Acid 1X [extracellular space] <-> Tolfenamic Acid 1X [periplasm]

1049. beta-glucuronidase reaction product export Tolfenamic Acid 2A, periplasmatic (TLF_A_2Atepp)
   Tolfenamic Acid 2A [cytosol] -> Tolfenamic Acid 2A [periplasm]

1050. Tolfenamic Acid 2A diffusion extracellular to periplasm (TLF_A_2Atex)
   Tolfenamic Acid 2A [extracellular space] <-> Tolfenamic Acid 2A [periplasm]

1051. beta-glucuronidase reaction product export Tolfenamic Acid 2, periplasmatic (TLF_A_2tepp)
   Tolfenamic Acid 2 [cytosol] -> Tolfenamic Acid 2 [periplasm]

1052. Tolfenamic Acid 2 diffusion extracellular to periplasm (TLF_A_2tex)
   Tolfenamic Acid 2 [extracellular space] <-> Tolfenamic Acid 2 [periplasm]

1053. beta-glucuronidase reaction product export Tolfenamic Acid 3, periplasmatic (TLF_A_3tepp)
   Tolfenamic Acid 3 [cytosol] -> Tolfenamic Acid 3 [periplasm]

1054. Tolfenamic Acid 3 diffusion extracellular to periplasm (TLF_A_3tex)
   Tolfenamic Acid 3 [extracellular space] <-> Tolfenamic Acid 3 [periplasm]

1055. beta-glucuronidase reaction product export Tolfenamic Acid 4, periplasmatic (TLF_A_4tepp)
   Tolfenamic Acid 4 [cytosol] -> Tolfenamic Acid 4 [periplasm]

1056. Tolfenamic Acid 4 diffusion extracellular to periplasm (TLF_A_4tex)
   Tolfenamic Acid 4 [extracellular space] <-> Tolfenamic Acid 4 [periplasm]

1057. N-(2-Hydroxymethyl-3-Chlorophenyl)-Anthranilic Acid  diffusion extracellular to periplasm (TLF_A_M1tex)
   N-(2-Hydroxymethyl-3-Chlorophenyl)-Anthranilic Acid [extracellular space] <-> N-(2-Hydroxymethyl-3-Chlorophenyl)-Anthranilic Acid [periplasm]

1058. Glucuronate transport in via proton symport N-(2-Hydroxymethyl-3-Chlorophenyl)-Anthranilic Acid, periplasmatic (TLF_A_M1t2pp)
   proton [periplasm] + N-(2-Hydroxymethyl-3-Chlorophenyl)-Anthranilic Acid [periplasm] -> proton [cytosol] + N-(2-Hydroxymethyl-3-Chlorophenyl)-Anthranilic Acid [cytosol]

1059. N-(2-Hydroxymethyl-3-Chloro-4-Hydroxyphenyl)-Anthranilic Acid  diffusion extracellular to periplasm (TLF_A_M2tex)
   N-(2-Hydroxymethyl-3-Chloro-4-Hydroxyphenyl)-Anthranilic Acid [extracellular space] <-> N-(2-Hydroxymethyl-3-Chloro-4-Hydroxyphenyl)-Anthranilic Acid [periplasm]

1060. Glucuronate transport in via proton symport N-(2-Hydroxymethyl-3-Chloro-4-Hydroxyphenyl)-Anthranilic Acid, periplasmatic (TLF_A_M2t2pp)
   proton [periplasm] + N-(2-Hydroxymethyl-3-Chloro-4-Hydroxyphenyl)-Anthranilic Acid [periplasm] -> proton [cytosol] + N-(2-Hydroxymethyl-3-Chloro-4-Hydroxyphenyl)-Anthranilic Acid [cytosol]

1061. N-(2-Formyl-3-Chlorophenyl) Anthranilic Acid  diffusion extracellular to periplasm (TLF_A_M3tex)
   N-(2-Formyl-3-Chlorophenyl) Anthranilic Acid [extracellular space] <-> N-(2-Formyl-3-Chlorophenyl) Anthranilic Acid [periplasm]

1062. Glucuronate transport in via proton symport N-(2-Formyl-3-Chlorophenyl) Anthranilic Acid, periplasmatic (TLF_A_M3t2pp)
   proton [periplasm] + N-(2-Formyl-3-Chlorophenyl) Anthranilic Acid [periplasm] -> proton [cytosol] + N-(2-Formyl-3-Chlorophenyl) Anthranilic Acid [cytosol]

1063. Tolfenamic Acid M4A diffusion extracellular to periplasm (TLF_A_M4Atex)
   Tolfenamic Acid M4A [extracellular space] <-> Tolfenamic Acid M4A [periplasm]

1064. Glucuronate transport in via proton symport Tolfenamic Acid M4A, periplasmatic (TLF_A_M4At2pp)
   proton [periplasm] + Tolfenamic Acid M4A [periplasm] -> proton [cytosol] + Tolfenamic Acid M4A [cytosol]

1065. N-(2-Methyl-3- Chloro-4-Hydroxyphenyl)-Anthranilic Acid  diffusion extracellular to periplasm (TLF_A_M4tex)
   N-(2-Methyl-3- Chloro-4-Hydroxyphenyl)-Anthranilic Acid [extracellular space] <-> N-(2-Methyl-3- Chloro-4-Hydroxyphenyl)-Anthranilic Acid [periplasm]

1066. Glucuronate transport in via proton symport N-(2-Methyl-3- Chloro-4-Hydroxyphenyl)-Anthranilic Acid, periplasmatic (TLF_A_M4t2pp)
   proton [periplasm] + N-(2-Methyl-3- Chloro-4-Hydroxyphenyl)-Anthranilic Acid [periplasm] -> proton [cytosol] + N-(2-Methyl-3- Chloro-4-Hydroxyphenyl)-Anthranilic Acid [cytosol]

1067. Tolfenamic Acid M5A diffusion extracellular to periplasm (TLF_A_M5Atex)
   Tolfenamic Acid M5A [extracellular space] <-> Tolfenamic Acid M5A [periplasm]

1068. Glucuronate transport in via proton symport Tolfenamic Acid M5A, periplasmatic (TLF_A_M5At2pp)
   proton [periplasm] + Tolfenamic Acid M5A [periplasm] -> proton [cytosol] + Tolfenamic Acid M5A [cytosol]

1069. Tolfenamic Acid M5B diffusion extracellular to periplasm (TLF_A_M5Btex)
   Tolfenamic Acid M5B [extracellular space] <-> Tolfenamic Acid M5B [periplasm]

1070. Glucuronate transport in via proton symport Tolfenamic Acid M5B, periplasmatic (TLF_A_M5Bt2pp)
   proton [periplasm] + Tolfenamic Acid M5B [periplasm] -> proton [cytosol] + Tolfenamic Acid M5B [cytosol]

1071. N-(2-Methyl-3-Chloro-5-Hydroxyphenyl)-Anthranilic Acid  diffusion extracellular to periplasm (TLF_A_M5tex)
   N-(2-Methyl-3-Chloro-5-Hydroxyphenyl)-Anthranilic Acid [extracellular space] <-> N-(2-Methyl-3-Chloro-5-Hydroxyphenyl)-Anthranilic Acid [periplasm]

1072. Glucuronate transport in via proton symport N-(2-Methyl-3-Chloro-5-Hydroxyphenyl)-Anthranilic Acid, periplasmatic (TLF_A_M5t2pp)
   proton [periplasm] + N-(2-Methyl-3-Chloro-5-Hydroxyphenyl)-Anthranilic Acid [periplasm] -> proton [cytosol] + N-(2-Methyl-3-Chloro-5-Hydroxyphenyl)-Anthranilic Acid [cytosol]

1073. beta-glucuronidase reaction product export N-(2-Methyl-3-Chloro-5-Hydroxyphenyl)-Anthranilic Acid, periplasmatic (TLF_A_M5tepp)
   N-(2-Methyl-3-Chloro-5-Hydroxyphenyl)-Anthranilic Acid [cytosol] -> N-(2-Methyl-3-Chloro-5-Hydroxyphenyl)-Anthranilic Acid [periplasm]

1074. N-(2-Carboxy-3-Chlorophenyl)-Anthranilic Acid  diffusion extracellular to periplasm (TLF_A_M6tex)
   N-(2-Carboxy-3-Chlorophenyl)-Anthranilic Acid [extracellular space] <-> N-(2-Carboxy-3-Chlorophenyl)-Anthranilic Acid [periplasm]

1075. Glucuronate transport in via proton symport N-(2-Carboxy-3-Chlorophenyl)-Anthranilic Acid, periplasmatic (TLF_A_M6t2pp)
   proton [periplasm] + N-(2-Carboxy-3-Chlorophenyl)-Anthranilic Acid [periplasm] -> proton [cytosol] + N-(2-Carboxy-3-Chlorophenyl)-Anthranilic Acid [cytosol]

1076. N-(2-Methyl-3-Chloro-4-Metoxyphenyl)-Anthranilic Acid  diffusion extracellular to periplasm (TLF_A_M9tex)
   N-(2-Methyl-3-Chloro-4-Metoxyphenyl)-Anthranilic Acid [extracellular space] <-> N-(2-Methyl-3-Chloro-4-Metoxyphenyl)-Anthranilic Acid [periplasm]

1077. Glucuronate transport in via proton symport N-(2-Methyl-3-Chloro-4-Metoxyphenyl)-Anthranilic Acid, periplasmatic (TLF_A_M9t2pp)
   proton [periplasm] + N-(2-Methyl-3-Chloro-4-Metoxyphenyl)-Anthranilic Acid [periplasm] -> proton [cytosol] + N-(2-Methyl-3-Chloro-4-Metoxyphenyl)-Anthranilic Acid [cytosol]

1078. beta-glucuronidase reaction product export Tolfenamic Acid, periplasmatic (TLF_Atepp)
   Tolfenamic Acid [cytosol] -> Tolfenamic Acid [periplasm]

1079. Tolfenamic Acid diffusion extracellular to periplasm (TLF_Atex)
   Tolfenamic Acid [extracellular space] <-> Tolfenamic Acid [periplasm]

1080. Telmisartan Glucuronide diffusion extracellular to periplasm (TLMS_GLCtex)
   Telmisartan Glucuronide [extracellular space] <-> Telmisartan Glucuronide [periplasm]

1081. Glucuronate transport in via proton symport Telmisartan Glucuronide, periplasmatic (TLMS_GLCt2pp)
   proton [periplasm] + Telmisartan Glucuronide [periplasm] -> proton [cytosol] + Telmisartan Glucuronide [cytosol]

1082. beta-glucuronidase reaction product export Telmisartan, periplasmatic (TLMStepp)
   Telmisartan [cytosol] -> Telmisartan [periplasm]

1083. Telmisartan diffusion extracellular to periplasm (TLMStex)
   Telmisartan [extracellular space] <-> Telmisartan [periplasm]

1084. beta-glucuronidase reaction product export thiomethyl-conjugate-acetaminophen, periplasmatic (TMACMPtepp)
   thiomethyl-conjugate-acetaminophen [cytosol] -> thiomethyl-conjugate-acetaminophen [periplasm]

1085. thiomethyl-conjugate-acetaminophen diffusion extracellular to periplasm (TMACMPtex)
   thiomethyl-conjugate-acetaminophen [extracellular space] <-> thiomethyl-conjugate-acetaminophen [periplasm]

1086. Trimethylamine N-oxide diffusion extracellular to periplasm (TMAOtex)
   Trimethylamine N-oxide [extracellular space] <-> Trimethylamine N-oxide [periplasm]

1087. trimethylamine diffusion extracellular to periplasm (TMAtex)
   trimethylamine [extracellular space] <-> trimethylamine [periplasm]

1088. Tolcapone N-Acetyl Amino Glucuronide diffusion extracellular to periplasm (TOLCP_AC_GLCtex)
   Tolcapone N-Acetyl Amino Glucuronide [extracellular space] <-> Tolcapone N-Acetyl Amino Glucuronide [periplasm]

1089. Glucuronate transport in via proton symport Tolcapone N-Acetyl Amino Glucuronide, periplasmatic (TOLCP_AC_GLCt2pp)
   proton [periplasm] + Tolcapone N-Acetyl Amino Glucuronide [periplasm] -> proton [cytosol] + Tolcapone N-Acetyl Amino Glucuronide [cytosol]

1090. beta-glucuronidase reaction product export Tolcapone N-Acetyl Amino Metabolite, periplasmatic (TOLCP_ACtepp)
   Tolcapone N-Acetyl Amino Metabolite [cytosol] -> Tolcapone N-Acetyl Amino Metabolite [periplasm]

1091. Tolcapone N-Acetyl Amino Metabolite diffusion extracellular to periplasm (TOLCP_ACtex)
   Tolcapone N-Acetyl Amino Metabolite [extracellular space] <-> Tolcapone N-Acetyl Amino Metabolite [periplasm]

1092. Tolcapone Amine Glucuronide diffusion extracellular to periplasm (TOLCP_AM_GLCtex)
   Tolcapone Amine Glucuronide [extracellular space] <-> Tolcapone Amine Glucuronide [periplasm]

1093. Glucuronate transport in via proton symport Tolcapone Amine Glucuronide, periplasmatic (TOLCP_AM_GLCt2pp)
   proton [periplasm] + Tolcapone Amine Glucuronide [periplasm] -> proton [cytosol] + Tolcapone Amine Glucuronide [cytosol]

1094. beta-glucuronidase reaction product export Tolcapone Amine Derivative, periplasmatic (TOLCP_AMtepp)
   Tolcapone Amine Derivative [cytosol] -> Tolcapone Amine Derivative [periplasm]

1095. Tolcapone Amine Derivative diffusion extracellular to periplasm (TOLCP_AMtex)
   Tolcapone Amine Derivative [extracellular space] <-> Tolcapone Amine Derivative [periplasm]

1096. Tolcapone 3-Beta-D-Glucuronide diffusion extracellular to periplasm (TOLCP_GLCtex)
   Tolcapone 3-Beta-D-Glucuronide [extracellular space] <-> Tolcapone 3-Beta-D-Glucuronide [periplasm]

1097. Glucuronate transport in via proton symport Tolcapone 3-Beta-D-Glucuronide, periplasmatic (TOLCP_GLCt2pp)
   proton [periplasm] + Tolcapone 3-Beta-D-Glucuronide [periplasm] -> proton [cytosol] + Tolcapone 3-Beta-D-Glucuronide [cytosol]

1098. beta-glucuronidase reaction product export Tolcapone?Ñ?è, periplasmatic (TOLCPtepp)
   Tolcapone [cytosol] -> Tolcapone [periplasm]

1099. Tolcapone?Ñ?è diffusion extracellular to periplasm (TOLCPtex)
   Tolcapone [extracellular space] <-> Tolcapone [periplasm]

1100. beta-glucuronidase reaction product export Tempol Hydroxylamine, periplasmatic (TPNOHtepp)
   Tempol Hydroxylamine [cytosol] -> Tempol Hydroxylamine [periplasm]

1101. Tempol Hydroxylamine diffusion extracellular to periplasm (TPNOHtex)
   Tempol Hydroxylamine [extracellular space] <-> Tempol Hydroxylamine [periplasm]

1102. Tempol 1-O-Glucuronide And 4-O-Glucoside diffusion extracellular to periplasm (TPNO_1GLC_4Gtex)
   Tempol 1-O-Glucuronide And 4-O-Glucoside [extracellular space] <-> Tempol 1-O-Glucuronide And 4-O-Glucoside [periplasm]

1103. Glucuronate transport in via proton symport Tempol 1-O-Glucuronide And 4-O-Glucoside, periplasmatic (TPNO_1GLC_4Gt2pp)
   proton [periplasm] + Tempol 1-O-Glucuronide And 4-O-Glucoside [periplasm] -> proton [cytosol] + Tempol 1-O-Glucuronide And 4-O-Glucoside [cytosol]

1104. Tempol 4-O-Glucuronide diffusion extracellular to periplasm (TPNO_4GLCtex)
   Tempol 4-O-Glucuronide [extracellular space] <-> Tempol 4-O-Glucuronide [periplasm]

1105. Glucuronate transport in via proton symport Tempol 4-O-Glucuronide, periplasmatic (TPNO_4GLCt2pp)
   proton [periplasm] + Tempol 4-O-Glucuronide [periplasm] -> proton [cytosol] + Tempol 4-O-Glucuronide [cytosol]

1106. beta-glucuronidase reaction product export Tempol 4-O-Glucoside, periplasmatic (TPNO_4Gtepp)
   Tempol 4-O-Glucoside [cytosol] -> Tempol 4-O-Glucoside [periplasm]

1107. Tempol 4-O-Glucoside diffusion extracellular to periplasm (TPNO_4Gtex)
   Tempol 4-O-Glucoside [extracellular space] <-> Tempol 4-O-Glucoside [periplasm]

1108. Trehalose diffusion extracellular to periplasm (TREtex)
   Trehalose [extracellular space] <-> Trehalose [periplasm]

1109. trehalose transport via PEP:Pyr PTS, periplasmatic (TREptspp), EC 2.7.1.69
   Phosphoenolpyruvate [cytosol] + Trehalose [periplasm] -> Pyruvate [cytosol] + alpha,alpha-Trehalose 6-phosphate [cytosol]

1110. L-tryptophan diffusion extracellular to periplasm (TRP_Ltex)
   L-tryptophan [extracellular space] <-> L-tryptophan [periplasm]

1111. L-tryptophan reversible transport via proton symport, periplasmatic (TRPt2rpp)
   proton [periplasm] + L-tryptophan [periplasm] <-> proton [cytosol] + L-tryptophan [cytosol]

1112. thiomethyl-sulphoxide-acetaminophen-glucuronide diffusion extracellular to periplasm (TSACMGLUCtex)
   thiomethyl-sulphoxide-acetaminophen-glucuronide [extracellular space] <-> thiomethyl-sulphoxide-acetaminophen-glucuronide [periplasm]

1113. Glucuronate transport in via proton symport thiomethyl-sulphoxide-acetaminophen-glucuronide, periplasmatic (TSACMGLUCt2pp)
   proton [periplasm] + thiomethyl-sulphoxide-acetaminophen-glucuronide [periplasm] -> proton [cytosol] + thiomethyl-sulphoxide-acetaminophen-glucuronide [cytosol]

1114. thiosulfate(2-) diffusion extracellular to periplasm (TSULtex)
   thiosulfate(2-) [extracellular space] <-> thiosulfate(2-) [periplasm]

1115. thiosulfate transport via ABC system, periplasmatic (TSULabcpp), EC 3.6.3.25
   ATP [cytosol] + Water [cytosol] + thiosulfate(2-) [periplasm] -> ADP [cytosol] + proton [cytosol] + hydrogenphosphate [cytosol] + thiosulfate(2-) [cytosol]

1116. tetradecanoate (n-C14:0) diffusion extracellular to periplasm (TTDCAtex)
   tetradecanoate (n-C14:0) [extracellular space] <-> tetradecanoate (n-C14:0) [periplasm]

1117. Tetradecanoate transport via proton symport, periplasmatic (TTDCAt2pp)
   proton [periplasm] + tetradecanoate (n-C14:0) [periplasm] -> proton [cytosol] + tetradecanoate (n-C14:0) [cytosol]

1118. L-tyrosine diffusion extracellular to periplasm (TYR_Ltex)
   L-tyrosine [extracellular space] <-> L-tyrosine [periplasm]

1119. L-tyrosine reversible transport via proton symport, periplasmatic (TYRt2rpp)
   proton [periplasm] + L-tyrosine [periplasm] <-> proton [cytosol] + L-tyrosine [cytosol]

1120. uracil diffusion extracellular to periplasm (URAtex)
   uracil [extracellular space] <-> uracil [periplasm]

1121. uracil transport in via proton symport, periplasmatic (URAt2pp)
   proton [periplasm] + uracil [periplasm] -> proton [cytosol] + uracil [cytosol]

1122. Uridine diffusion extracellular to periplasm (URItex)
   Uridine [extracellular space] <-> Uridine [periplasm]

1123. Uridine Transport in via Proton Symport Reversible, periplasmatic (URIt2rpp)
   proton [periplasm] + Uridine [periplasm] <-> proton [cytosol] + Uridine [cytosol]

1124. Uridine Transport in via Sodium Symport, periplasmatic (URIt4pp)
   Sodium [periplasm] + Uridine [periplasm] -> Sodium [cytosol] + Uridine [cytosol]

1125. L-valine diffusion extracellular to periplasm (VAL_Ltex)
   L-valine [extracellular space] <-> L-valine [periplasm]

1126. L-valine transport via ABC system, periplasmatic (VALabcpp)
   ATP [cytosol] + Water [cytosol] + L-valine [periplasm] -> ADP [cytosol] + proton [cytosol] + hydrogenphosphate [cytosol] + L-valine [cytosol]

1127. L-valine reversible transport via proton symport, periplasmatic (VALt2rpp)
   proton [periplasm] + L-valine [periplasm] <-> proton [cytosol] + L-valine [cytosol]

1128. Xanthine diffusion extracellular to periplasm (XANtex)
   Xanthine [extracellular space] <-> Xanthine [periplasm]

1129. xanthine transport in via proton symport, periplasmatic (XANt2pp)
   proton [periplasm] + Xanthine [periplasm] -> proton [cytosol] + Xanthine [cytosol]

1130. xanthosine diffusion extracellular to periplasm (XTSNtex)
   xanthosine [extracellular space] <-> xanthosine [periplasm]

1131. Xanthosine transport via proton symport (periplasm), periplasmatic (XTSNt2rpp)
   proton [periplasm] + xanthosine [periplasm] <-> proton [cytosol] + xanthosine [cytosol]

1132. aldehydo-D-xylose diffusion extracellular to periplasm (XYL_Dtex)
   aldehydo-D-xylose [extracellular space] <-> aldehydo-D-xylose [periplasm]

1133. D-xylose transport via ABC system, periplasmatic (XYLabcpp)
   ATP [cytosol] + Water [cytosol] + aldehydo-D-xylose [periplasm] -> ADP [cytosol] + proton [cytosol] + hydrogenphosphate [cytosol] + aldehydo-D-xylose [cytosol]

1134. D-Xylose Reversible Transport, periplasmatic (XYLtpp)
   aldehydo-D-xylose [periplasm] <-> aldehydo-D-xylose [cytosol]

1135. Zinc diffusion extracellular to periplasm (ZN2tex)
   Zinc [extracellular space] <-> Zinc [periplasm]

1136. zinc transport via ABC system, periplasmatic (ZNabcpp), EC 3.6.3.5
   ATP [cytosol] + Water [cytosol] + Zinc [periplasm] -> ADP [cytosol] + proton [cytosol] + hydrogenphosphate [cytosol] + Zinc [cytosol]